Novobiocin biosynthesis in Rickettsia bellii (strain OSU 85-389)
Subsystem of Path2Models BMID000000140348, a genome-scale metabolic model of Rickettsia bellii (strain OSU 85-389). It holds 1 reaction and 1 gene.
The model assigns no subsystems; reactions are grouped by the KEGG pathway of their KEGG reaction, so a group may be only a fragment of its pathway. Arrows are two-way because the pipeline did not curate directions.

- 2-oxoglutarate + L-tyrosine zwitterion <=> 3-(4-hydroxyphenyl)pyruvate + L-glutamate in the intracellular. L-tyrosine:2-oxoglutarate aminotransferase (EC 2.6.1.1, 2.6.1.5, 2.6.1.57, 2.6.1.9), encoded by A1I_00880.